I49 (AGStecher/OMM12-Resource): UMP biosynthesis III
Organism: Limosilactobacillus reuteri
8 reactions and 7 genes.

1. hydrogen-carbonate:L-glutamine amido-ligase (ADP-forming, carbamate-phosphorylating) (rxn00414_c0), EC 6.3.5.5, 2.7.2.9
   H2O + 2 ATP + L-Glutamine + H2CO3 => Phosphate + 2 H+ + 2 ADP + L-Glutamate + Carbamoylphosphate  (cytosol)
   Genes: (QQR14762_1 or QQR15499_1) and QQR15500_1

2. Carbamoyl-phosphate:L-aspartate carbamoyltransferase (rxn01018_c0), EC 2.1.3.2
   Carbamoylphosphate + L-Aspartate <=> Phosphate + H+ + N-Carbamoyl-L-aspartate  (cytosol)

3. (S)-Dihydroorotate amidohydrolase (rxn01465_c0), EC 3.5.2.3
   H2O + S-Dihydroorotate <=> H+ + N-Carbamoyl-L-aspartate  (cytosol)
   Genes: QQR15599_1

4. (S)-dihydroorotate:NAD+ oxidoreductase (rxn01361_c0), EC 1.3.1.14
   NAD + S-Dihydroorotate => H+ + NADH + Orotate  (cytosol)
   Genes: QQR15466_1

5. Orotidine-5'-phosphate:diphosphate phospho-alpha-D-ribosyl-transferase (rxn01362_c0), EC 2.4.2.10
   PRPP + Orotate => PPi + H+ + Orotidylic acid  (cytosol)
   Genes: QQR15464_1

6. orotidine-5'-phosphate carboxy-lyase (UMP-forming) (rxn00710_c0), EC 4.1.1.23
   H+ + Orotidylic acid => CO2 + UMP  (cytosol)
   Genes: QQR15465_1

7. rxn07456 (rxn07456_c0), EC 6.3.5.5, 2.7.2.9
   2 ATP + NH3 + H2CO3 => Phosphate + 2 H+ + 2 ADP + Carbamoylphosphate  (cytosol)
   Genes: (QQR14762_1 or QQR15499_1) and QQR15500_1

8. 5-fluorouridine monophosphate:diphosphate phospho-alpha-D-ribosyl-transferase (rxn11759_c0), EC 2.4.2.10
   PRPP + 5-FU => PPi + 5-Fluorouridine monophosphate  (cytosol)
   Genes: QQR15464_1